One subsystem of Faecalibacterium prausnitzii M21/2 (cgj-tang/MAMBO_MCMC_run), a genome-scale metabolic model of Faecalibacterium prausnitzii M21/2: 5 reactions and 4 genes.
The model file names no subsystems; reactions are grouped by the subsystem or pathway that their identifiers have in BiGG, VMH, KEGG or MetaCyc, so a group may be only a fragment of its pathway.

1. glycerate kinase, EC 2.7.1.31
   ATP + D-glycerate -> D-Glycerate 2-phosphate + ADP + proton  (cytosol)
   Genes: g.1374.peg.2774

2. phosphoserine transaminase, EC 2.6.1.52
   3-phosphonatooxypyruvate(3-) + L-glutamate(1-) -> 2-Oxoglutarate + O-Phospho-L-serine  (cytosol)
   Genes: 411485.10.peg.2419

3. phosphoserine phosphatase (L-serine), EC 3.1.3.3
   Water + O-Phospho-L-serine -> hydrogenphosphate + L-serine  (cytosol)

4. glycine hydroxymethyltransferase, reversible, EC 2.1.2.1
   L-serine + 5,6,7,8-Tetrahydrofolate <-> Glycine + Water + 5,10-Methylenetetrahydrofolate  (cytosol)
   Genes: 411485.10.peg.2325

5. d_Serine deaminase, EC 4.3.1.18
   D-serine -> Ammonium + pyruvate  (cytosol)
   Genes: g.1374.peg.836

Genes: 411485.10.peg.2325, g.1374.peg.2774, 411485.10.peg.2419, g.1374.peg.836

Subsystem: Glycine and Serine Metabolism